One subsystem of Gut microbiome atlas model msp_0596, a genome-scale metabolic model of Clostridiales bacterium UBA4696 (metagenomic species pangenome msp_0596): 10 reactions.
The model file names no subsystems; reactions are grouped by the subsystem or pathway that their identifiers have in BiGG, VMH, KEGG or MetaCyc, so a group may be only a fragment of its pathway.

- ATP + Ala-Ala + UDP-N-acetylmuramoyl-L-alanyl-D-glutamyl-L-lysine -> ADP + Phosphate + H+ + UDP-N-acetylmuramoyl-L-alanyl-D-glutamyl-L-lysyl-D-alanyl-D-alanine in the cytosol. UDP-N-acetylmuramoyl-L-alanyl-D-glutamyl-L-lysine:alanyl-D-alanine (EC 6.3.2.10), no gene assigned.
- ATP + Ala-Ala + UDP-N-acetylmuramoyl-L-alanyl-gamma-D-glutamyl-L-lysine -> ADP + Phosphate + H+ + UDPMurAc(oyl-L-Ala-D-gamma-Glu-L-Lys-D-Ala-D-Ala) in the cytosol. UDP-N-acetylmuramoyl-L-alanyl-D-glutamyl-L-lysine:alanyl-D-alanine (EC 6.3.2.10), no gene assigned.
- Undecaprenylphosphate + UDPMurAc(oyl-L-Ala-D-gamma-Glu-L-Lys-D-Ala-D-Ala) <-> UMP + MurAc(oyl-L-Ala-D-gamma-Glu-L-Lys-D-Ala-D-Ala)-diphospho- undecaprenol in the cytosol. UDPMurAc(oyl-L-Ala-D-gamma-Glu-L-Lys-D-Ala-D-Ala):undecaprenyl- (EC 2.7.8.13), no gene assigned.
- Undecaprenylphosphate + UDP-N-acetylmuramoyl-L-alanyl-D-glutamyl-6-carboxy-L-lysyl-D-alanyl- D-alanine <-> UMP + Undecaprenyl-diphospho-N-acetylmuramoyl-L-alanyl-D-glutamyl-meso-2-6-diaminopimeloyl-D-alanyl-D-alanine in the cytosol. UDPMurAc(oyl-L-Ala-D-gamma-Glu-L-Lys-D-Ala-D-Ala):undecaprenyl- (EC 2.7.8.13), no gene assigned.
- UDP-N-acetylglucosamine + Undecaprenyl-diphospho-N-acetylmuramoyl-L-alanyl-D-glutamyl-meso-2-6-diaminopimeloyl-D-alanyl-D-alanine <-> UDP + Undecaprenyl-diphospho-N-acetylmuramoyl--N-acetylglucosamine-L-ala-D-glu-meso-2-6-diaminopimeloyl-D-ala-D-ala in the cytosol. UDP-N-acetylglucosamine-N-acetylmuramyl-(pentapeptide)pyrophosphoryl-undecaprenol N-acetylglucosamine transferase (EC 2.4.1.227), no gene assigned.
- UDP-N-acetylglucosamine + MurAc(oyl-L-Ala-D-gamma-Glu-L-Lys-D-Ala-D-Ala)-diphospho- undecaprenol <-> UDP + Undecaprenyl-diphospho-N-acetylmuramoyl-(N-acetylglucosamine)-L-alanyl-gamma-D-glutamyl-L-lysyl-D-alanyl-D-alanine in the cytosol. UDP-N-acetylglucosamine-N-acetylmuramyl-(pentapeptide)pyrophosphoryl-undecaprenol N-acetylglucosamine transferase (EC 2.4.1.227), no gene assigned.
- ATP + NH3 + Undecaprenyl-diphospho-N-acetylmuramoyl-(N-acetylglucosamine)-L-alanyl-gamma-D-glutamyl-L-lysyl-D-alanyl-D-alanine -> ADP + Phosphate + H+ + Undecaprenyl-diphospho-N-acetylmuramoyl-(N-acetylglucosamine)-L-alanyl-D-isoglutaminyl-L-lysyl-D-alanyl-D-alanine in the cytosol. Undecaprenyl-diphospho-N-acetylmuramoyl-(N-acetylglucosamine)- (EC 6.3.1.2), no gene assigned.
- Undecaprenyl-diphospho-N-acetylmuramoyl-(N-acetylglucosamine)-L-alanyl-D-isoglutaminyl-L-lysyl-D-alanyl-D-alanine + Glycyl-tRNA(Gly) <-> tRNA(Gly) + Und-PP-MurNAc-(GlcNAc)-L-Ala-D-isoglutaminyl-L-Lys-(Gly)-D-Ala-D-Ala in the cytosol. glycyl-tRNA:undecaprenyl-diphospho-N-acetylmuramoyl-(N-acetylglucosamine)-L-alanyl-D-isoglutaminyl-L-lysyl-D-alanyl-D-alanine N6-glycyltransferase (EC 2.3.2.-), no gene assigned.
- ATP + Undecaprenol -> ADP + Undecaprenylphosphate in the cytosol. ATP:undecaprenol phosphotransferase (EC 2.7.1.66), no gene assigned.
- H2O + Bactoprenyl diphosphate -> Phosphate + H+ + Undecaprenylphosphate in the cytosol. Undecaprenyl-diphosphate phosphohydrolase (EC 3.6.1.27), no gene assigned.

Subsystem: Peptidoglycan biosynthesis